One subsystem of Gut microbiome atlas model msp_1019, a genome-scale metabolic model of Oxalobacter formigenes 1 (metagenomic species pangenome msp_1019): 3 reactions.
The model file names no subsystems; reactions are grouped by the subsystem or pathway that their identifiers have in BiGG, VMH, KEGG or MetaCyc, so a group may be only a fragment of its pathway.

- H2O + NAD + 5-Oxopentanoate -> NADH + 2 H+ + Glutarate in the cytosol. glutarate-semialdehyde:NAD+ oxidoreductase (EC 1.2.1.20), no gene assigned.
- H2O + NAD + 4-Trimethylammoniobutanal -> NADH + 2 H+ + gamma-butyrobetaine in the cytosol. 4-Trimethylammoniobutanal:NAD+ 1-oxidoreductase (EC 1.2.1.3, 1.2.1.47), no gene assigned.
- Glycine + 4-Trimethylammoniobutanal <-> 3-Hydroxy-N6,N6,N6-trimethyl-L-lysine in the cytosol. 5,10-Methylenetetrahydrofolate:glycine hydroxymethyltransferase (EC 2.1.2.1, 4.1.2.-), no gene assigned.

Subsystem: Lysine degradation